Path2Models BMID000000142728: Phenylalanine, tyrosine and tryptophan biosynthesis
Organism: Mycobacterium chubuense (strain NBB4)
29 reactions and 22 genes.
The model assigns no subsystems; reactions are grouped by the KEGG pathway of their KEGG reaction, so a group may be only a fragment of its pathway. Arrows are two-way because the pipeline did not curate directions.

- H2O + D-glyceraldehyde 3-phosphate + L-tryptophan zwitterion ⇌ L-serine + (1S,2R)-1-C-(indol-3-yl)glycerol 3-phosphate(2-) in the intracellular. L-serine hydro-lyase [adding 1-C-(indol-3-yl)glycerol 3-phosphate; L-tryptophan and glyceraldehyde-3-phosphate-forming] (EC 4.2.1.20), encoded by Mycch_2539 or Mycch_2540.
- indole + D-glyceraldehyde 3-phosphate ⇌ (1S,2R)-1-C-(indol-3-yl)glycerol 3-phosphate(2-) in the intracellular. (1S,2R)-1-C-(indol-3-yl)glycerol 3-phosphate D-glyceraldehyde-3-phosphate-lyase (EC 4.1.2.8, 4.2.1.20), encoded by Mycch_2540.
- H(+) + 1-(2-carboxylatophenylamino)-1-deoxy-D-ribulose 5-phosphate(3-) ⇌ CO(2) + H2O + (1S,2R)-1-C-(indol-3-yl)glycerol 3-phosphate(2-) in the intracellular. 1-(2-Carboxyphenylamino)-1-deoxy-D-ribulose-5-phosphate carboxy-lyase(cyclizing) (EC 4.1.1.48), encoded by Mycch_2538.
- H(+) + prephenate ⇌ CO(2) + H2O + keto-phenylpyruvate in the intracellular. prephenate hydro-lyase (decarboxylating; phenylpyruvate-forming) (EC 1.3.1.12, 4.2.1.51, 4.2.1.91), encoded by Mycch_5012.
- H(+) + L-arogenate(1-) ⇌ CO(2) + H2O + L-phenylalanine in the intracellular. L-arogenate hydro-lyase (decarboxylating; L-phenylalanine-forming) (EC 4.2.1.51, 4.2.1.91), encoded by Mycch_5012.
- prephenate + NAD(+) ⇌ NADH(2-) + CO(2) + 3-(4-hydroxyphenyl)pyruvate in the intracellular. Prephenate:NAD+ oxidoreductase(decarboxylating) (EC 1.3.1.12, 1.3.1.43, 1.3.1.52), encoded by Mycch_4933.
- 2-oxoglutarate + L-tyrosine zwitterion ⇌ 3-(4-hydroxyphenyl)pyruvate + L-glutamate in the intracellular. L-tyrosine:2-oxoglutarate aminotransferase (EC 2.6.1.1, 2.6.1.5, 2.6.1.57, 2.6.1.9), encoded by Mycch_0981 or Mycch_2527 or Mycch_4959.
- CO(2) + 3-(4-hydroxyphenyl)pyruvate + NADPH ⇌ NADP(+) + prephenate in the intracellular. Prephenate:NADP+ oxidoreductase(decarboxylating) (EC 1.3.1.13, 1.3.1.43), encoded by Mycch_4933.
- H(+) + NADPH + 3-Dehydroshikimate ⇌ NADP(+) + shikimate in the intracellular. Shikimate:NADP+ 3-oxidoreductase (EC 1.1.1.25, 1.1.1.282), encoded by Mycch_2381 or Mycch_4213.
- H(+) + 3-phosphoshikimate + ADP ⇌ ATP + shikimate in the intracellular. ATP:shikimate 3-phosphotransferase (EC 2.7.1.71), encoded by Mycch_2384.
- 3-Dehydroshikimate + pyrroloquinoline quinol(3-) ⇌ pyrroloquinoline quinone + shikimate in the intracellular. Shikimate:pyrroloquinoline-quinone 3-oxidoreductase (EC 1.1.5.8, 1.1.99.25), encoded by Mycch_2381 or Mycch_4213.
- H(+) + NADH(2-) + 3-Dehydroshikimate ⇌ shikimate + NAD(+) in the intracellular. shikimate:NAD+ 3-oxidoreductase (EC 1.1.1.-, 1.1.1.25, 1.1.1.282), encoded by Mycch_2381 or Mycch_4213.
- H2O + NAD(+) + L-phenylalanine ⇌ H(+) + NADH(2-) + NH4(+) + keto-phenylpyruvate in the intracellular. L-phenylalanine:NAD+ oxidoreductase (deaminating) (EC 1.4.1.20, 1.4.1.9), encoded by Mycch_0981 or Mycch_2527 or Mycch_4959.
- H(+) + anthranilate + H2O + pyruvate ⇌ NH4(+) + chorismate(2-) in the intracellular. chorismate pyruvate-lyase (amino-accepting; anthranilate-forming) (EC 4.1.3.27), encoded by Mycch_2536.
- chorismate(2-) + phosphate ⇌ 5-O-(1-carboxylatovinyl)-3-phosphonatoshikimate in the intracellular. 5-O-(1-Carboxyvinyl)-3-phosphoshikimate phosphate-lyase (chorismate-forming) (EC 4.2.3.5), encoded by Mycch_2383.
- 3-phosphoshikimate + phosphoenolpyruvate ⇌ 5-O-(1-carboxylatovinyl)-3-phosphonatoshikimate + phosphate in the intracellular. Phosphoenolpyruvate:3-phosphoshikimate 5-O-(1-carboxyvinyl)-transferase (EC 2.5.1.19), encoded by Mycch_1383.
- H(+) + anthranilate + pyruvate + L-glutamate ⇌ chorismate(2-) + L-glutamine zwitterion in the intracellular. Chorismate pyruvate-lyase (amino-accepting) (EC 4.1.3.27), encoded by Mycch_2536.
- chorismate(2-) ⇌ prephenate in the intracellular. Chorismate pyruvatemutase (EC 5.4.99.5), encoded by Mycch_4270 or Mycch_4448.
- H2O + dioxygen + L-phenylalanine ⇌ NH4(+) + keto-phenylpyruvate + hydrogen peroxide in the intracellular. L-Phenylalanine:oxygen oxidoreductase (deaminating) (EC 1.4.3.2), encoded by Mycch_0981 or Mycch_2527 or Mycch_4959.
- H(+) + H2O + dioxygen + L-tyrosine zwitterion ⇌ H(+) + NH4(+) + 3-(4-hydroxyphenyl)pyruvate + hydrogen peroxide in the intracellular. L-Tyrosine:oxygen oxidoreductase (deaminating) (EC 1.4.3.2), encoded by Mycch_0981 or Mycch_2527 or Mycch_4959.
- pyruvate + L-tyrosine zwitterion ⇌ 3-(4-hydroxyphenyl)pyruvate + L-alanine zwitterion in the intracellular. L-tyrosine:pyruvate aminotransferase (EC 2.6.1.58), encoded by Mycch_0981 or Mycch_2527 or Mycch_4959.
- pyruvate + L-phenylalanine ⇌ keto-phenylpyruvate + L-alanine zwitterion in the intracellular. L-phenylalanine:pyruvate aminotransferase (EC 2.6.1.58), encoded by Mycch_0981 or Mycch_2527 or Mycch_4959.
- 2-oxoglutarate + L-phenylalanine ⇌ keto-phenylpyruvate + L-glutamate in the intracellular. L-Phenylalanine:2-oxoglutarate aminotransferase (EC 2.6.1.1, 2.6.1.24, 2.6.1.42, 2.6.1.5, 2.6.1.57, 2.6.1.58, 2.6.1.60, 2.6.1.7, 2.6.1.9), encoded by Mycch_0981 or Mycch_2527 or Mycch_4959.
- H2O + L-tryptophan zwitterion ⇌ indole + L-serine in the intracellular. L-serine hydro-lyase (adding indole; L-tryptophan-forming) (EC 4.2.1.122, 4.2.1.20), encoded by Mycch_2539 or Mycch_2540.
- H2O + D-erythrose 4-phosphate(2-) + phosphoenolpyruvate ⇌ 7-phospho-2-dehydro-3-deoxy-D-arabino-heptonate + phosphate in the intracellular. Phosphoenolpyruvate:D-erythrose-4-phosphate C-(1-carboxyvinyl)transferase (phosphate hydrolysing, 2-carboxy-2-oxoethyl-forming) (EC 2.5.1.54, 4.1.2.15), encoded by Mycch_3180.
- (-)-3-dehydroquinate + phosphate ⇌ 7-phospho-2-dehydro-3-deoxy-D-arabino-heptonate in the intracellular. 2-Dehydro-3-deoxy-D-arabino-heptonate 7-phosphate phosphate-lyase (cyclyzing) (EC 4.2.3.4, 4.6.1.3), encoded by Mycch_0151 or Mycch_2385.
- anthranilate + 5-phosphoribosyl diphosphate ⇌ diphosphate(3-) + N-(5-phosphonato-beta-D-ribosyl)anthranilate in the intracellular. N-(5-Phospho-D-ribosyl)anthranilate:pyrophosphate phosphoribosyl-transferase (EC 2.4.2.18), encoded by Mycch_3195.
- N-(5-phosphonato-beta-D-ribosyl)anthranilate ⇌ 1-(2-carboxylatophenylamino)-1-deoxy-D-ribulose 5-phosphate(3-) in the intracellular. N-(5-Phospho-beta-D-ribosyl)anthranilate ketol-isomerase (EC 5.3.1.24), encoded by Mycch_2530.
- H2O + 3-Dehydroshikimate ⇌ (-)-3-dehydroquinate in the intracellular. 3-Dehydroquinate hydro-lyase (EC 4.2.1.10), encoded by Mycch_1398.

Genes: Mycch_2539, Mycch_2540, Mycch_0981, Mycch_2527, Mycch_4959, Mycch_3180, Mycch_2383, Mycch_2538, Mycch_2530, Mycch_3195, Mycch_2536, Mycch_4270, Mycch_4448, Mycch_5012, Mycch_4933, Mycch_1383, Mycch_2384, Mycch_2381, Mycch_4213, Mycch_1398, Mycch_0151, Mycch_2385